Aliivibrio_salmonicida_A_A25_bc69_testmultiplegenomes (TheMEMOLab/SalmonMicrobialGenomeAtlas_SMGA): Tyrosine metabolism
Organism: Aliivibrio salmonicida
7 reactions and 10 genes.

1. 5 carboxymethyl 2 hydroxymuconate delta isomerase (5CM2HMUDI)
   5-Carboxymethyl-2-hydroxymuconate ⇌ 5-Carboxy-2-oxohept-3-enedioate  (cytosol)
   Genes: Aliivibrio_salmonicida_A_A25_bc69__testmultiplegenomes.RAST.CDS.176

2. Arogenate dehydrogenase (NAD+) (L_AROND)
   L-Arogenate + NAD+ ⇌ CO2 + NADH + L-tyrosine  (cytosol)
   Genes: Aliivibrio_salmonicida_A_A25_bc69__testmultiplegenomes.RAST.CDS.543

3. 2-iminoacetate synthase (2IMZS)
   S-Adenosyl-L-methionine + NADPH + L-tyrosine ⇌ 5-Deoxyadenosine + H+ + Iminoglycine + L-methionine + NADP+ + p-Cresol  (cytosol)
   Genes: Aliivibrio_salmonicida_A_A25_bc69__testmultiplegenomes.RAST.CDS.29

4. Tyrosine Transaminase (TYRTA), EC 2.6.1.1, 2.6.1.5, 2.6.1.57
   2-Oxoglutarate + L-tyrosine ⇌ 3-(4-hydroxyphenyl)pyruvate + L-glutamate  (cytosol)
   Genes: (Aliivibrio_salmonicida_A_A25_bc69__testmultiplegenomes.RAST.CDS.1142 or Aliivibrio_salmonicida_A_A25_bc69__testmultiplegenomes.RAST.CDS.4155 or Aliivibrio_salmonicida_A_A25_bc69__testmultiplegenomes.RAST.CDS.1626 or Aliivibrio_salmonicida_A_A25_bc69__testmultiplegenomes.RAST.CDS.2330) or Aliivibrio_salmonicida_A_A25_bc69__testmultiplegenomes.RAST.CDS.1796

5. prephenate dehydrogenase (PPND), EC 1.3.1.12
   NAD+ + Prephenate → 3-(4-hydroxyphenyl)pyruvate + CO2 + NADH  (cytosol)
   Genes: Aliivibrio_salmonicida_A_A25_bc69__testmultiplegenomes.RAST.CDS.543 or Aliivibrio_salmonicida_A_A25_bc69__testmultiplegenomes.RAST.CDS.2038

6. PrephenateNADP+ oxidoreductase(decarboxylating) (PPND2), EC 1.3.1.13
   NADP+ + Prephenate → 3-(4-hydroxyphenyl)pyruvate + CO2 + NADPH  (cytosol)
   Genes: Aliivibrio_salmonicida_A_A25_bc69__testmultiplegenomes.RAST.CDS.543

7. S-Formylglutathione Hydralase (SFGTH)
   S-formylglutathionate(1-) + H2O → Formate + Reduced glutathione + H+  (cytosol)
   Genes: Aliivibrio_salmonicida_A_A25_bc69__testmultiplegenomes.RAST.CDS.631